One subsystem of blankName (saracardoso/Metabolic_Models), a genome-scale metabolic model of Homo sapiens: 169 reactions and 205 genes.

reaction | equation | compartment | EC | gene rule | PMID
MAR01084 | H+ + leukotriene C4 → 5-L-gamma-glutamyl + LTD4 | extracellular | 2.3.2.2 | GGT5 or GGT1 or GGTLC2 or GGT7 or GGT2P or GGTLC1 or GGT6 | 6122208 Closed in the default model.
MAR01085 | H2O + LTD4 → glycine + leukotriene E4 | extracellular | 3.4.13.19 | DPEP1 or DPEP3 or DPEP2 | 3563417, 6293969 Closed in the default model.
MAR01088 | CoA + H+ + N-acetyl-LTE4 ⇌ acetyl-CoA + leukotriene E4 | cytosol | 2.3.1.- | ZDHHC6 or HHAT or LPCAT2 or NAT14 or SH3GLB1 or ZDHHC8 or PNPLA3 or NAA10 or PORCN or ZDHHC15 or PLA2G15 or ZDHHC2 or YKT6 or NAT9 or NAA40 or LPCAT3 or NAA50 or NAA60 or LPGAT1 or MBOAT7 or PLAAT2 or NAT10 or ZDHHC4 or ESCO1 or MBOAT2 or NAT8 or LIPT1 or LPCAT1 or ZDHHC7 or ZDHHC5 or ZDHHC1 or ZDHHC12 or ZDHHC3 or ZDHHC19 or NAT16 or ZDHHC16 or ESCO2 or MBOAT1 or LCLAT1 or NAA20 or ZDHHC24 or ZDHHC14 or ZDHHC21 or LPCAT4 or ZDHHC13 or ZDHHC22 or MBOAT4 or ZDHHC20 or DGAT2L6 or ZDHHC23 or SATL1 or ZDHHC17 or ZDHHC9 or ZDHHC11 or GLYATL3 or ZDHHC18 or ZDHHC11B or NAA80 | 9870464, 9755286, 10833489, 9526099
MAR01087 | H+ + leukotriene E4 → 11-trans-LTE4 | cytosol | - | - | -
MAR01091 | CoA + H+ + N-acetyl-LTE4 ⇌ acetyl-CoA + leukotriene E4 | nucleus | 2.3.1.- | ZDHHC6 or HHAT or LPCAT2 or NAT14 or SH3GLB1 or ZDHHC8 or PNPLA3 or NAA10 or PORCN or ZDHHC15 or PLA2G15 or ZDHHC2 or YKT6 or NAT9 or NAA40 or LPCAT3 or NAA50 or NAA60 or LPGAT1 or MBOAT7 or PLAAT2 or NAT10 or ZDHHC4 or ESCO1 or MBOAT2 or NAT8 or LIPT1 or LPCAT1 or ZDHHC7 or ZDHHC5 or ZDHHC1 or ZDHHC12 or ZDHHC3 or ZDHHC19 or NAT16 or ZDHHC16 or ESCO2 or MBOAT1 or LCLAT1 or NAA20 or ZDHHC24 or ZDHHC14 or ZDHHC21 or LPCAT4 or ZDHHC13 or ZDHHC22 or MBOAT4 or ZDHHC20 or DGAT2L6 or ZDHHC23 or SATL1 or ZDHHC17 or ZDHHC9 or ZDHHC11 or GLYATL3 or ZDHHC18 or ZDHHC11B or NAA80 | 9870464, 9755286, 10833489, 9526099
MAR01093 | 5,6-epoxytetraene + H2O + NADP+ → H+ + leukotriene A4 + NADPH + O2 | cytosol | 1.13.11.31, 1.13.11.34 | ALOX5 or ALOX12 | 10224163, 9870464, 11323741 Closed in the default model.
MAR01080 | H2O + leukotriene A4 → leukotriene B4 | cytosol | 3.3.2.6, 3.4.11.6 | LTA4H or RNPEP | 6490615, 2995393
MAR01100 | leukotriene B4 + NAD+ → 12-keto-LTB4 + H+ + NADH | cytosol | 1.1.1.184 | DHRS4 or CBR1 or CBR3 | 9862787, 11368003, 9799565
MAR01107 | 12-keto-LTB4 + H+ + NADPH + O2 → 12-oxo-20-hydroxy-LTB4 + H2O + NADP+ | cytosol | 1.14.13.30 | CYP4F11 or CYP4F22 or CYP4F2 or CYP4F8 or CYP4F3 | 9799565, 9862787, 11368003
MAR01109 | 12-oxo-20-hydroxy-LTB4 + H+ + NADPH + O2 → 12-oxo-20-dihydroxy-LTB4 + H2O + NADP+ | cytosol | 1.14.13.30 | CYP4F11 or CYP4F22 or CYP4F2 or CYP4F8 or CYP4F3 | 9799565, 9862787, 11368003
MAR01111 | 12-oxo-20-dihydroxy-LTB4 + H+ + NADPH + O2 → 12-oxo-20-trihydroxy-LTB4 + H2O + NADP+ | cytosol | 1.14.13.30 | CYP4F11 or CYP4F22 or CYP4F2 or CYP4F8 or CYP4F3 | 9799565, 9862787, 11368003
MAR01114 | 12-oxo-20-carboxy-LTB4 + H+ + H2O ⇌ 12-oxo-20-trihydroxy-LTB4 | cytosol | - | - | 9799565, 9862787, 11368003
MAR01113 | 12,20-dioxo-LTB4 + H2O ⇌ 12-oxo-20-dihydroxy-LTB4 | cytosol | - | - | 9799565, 9862787, 11368003
MAR01119 | 12-keto-LTB4 + GSH ⇌ 12-oxo-c-LTB3 | cytosol | 2.5.1.18 | MGST1 or GSTO2 or GSTP1 or MGST2 or GSTT2 or GSTZ1 or GSTT2B or GSTM1 or GSTM5 or GSTM3 or MGST3 or PTGES or GSTO1 or HPGDS or GSTM4 or GSTA4 or GSTA3 or GSTA5 or GSTK1 or GSTM2 or GSTA1 or GSTA2 | 8244977
MAR01123 | 10,11-dihydro-12R-hydroxy-LTC4 + NADP+ ⇌ 12-oxo-c-LTB3 + H+ + NADPH | cytosol | 1.1.1.184 | DHRS4 or CBR1 or CBR3 | 8244977
MAR01228 | 12-keto-LTB4 + H+ + NADH → 10,11-dihydro-12-oxo-LTB4 + NAD+ | cytosol | 1.3.1.- | PTGR1 or HSD17B12 or TECRL | 9862787, 8244977 Closed in the default model.
MAR01231 | 10,11-dihydro-12-oxo-LTB4 + H+ + NADPH → 10,11-dihydro-LTB4 + NADP+ | cytosol | 1.1.1.184 | DHRS4 or CBR1 or CBR3 | 9862787, 8244977
MAR01234 | 10,11-dihydro-LTB4 + H+ + NADPH + O2 → 20-OH-10,11-dihydro-LTB4 + H2O + NADP+ | cytosol | 1.14.13.30 | CYP4F11 or CYP4F22 or CYP4F2 or CYP4F8 or CYP4F3 | 9862787, 8244977
MAR01236 | 20-OH-10,11-dihydro-LTB4 + H+ + NADPH + O2 → 10,11-dihydro-20-dihydroxy-LTB4 + H2O + NADP+ | cytosol | 1.14.13.30 | CYP4F11 or CYP4F22 or CYP4F2 or CYP4F8 or CYP4F3 | 9862787, 8244977
MAR01238 | 10,11-dihydro-20-dihydroxy-LTB4 + H+ + NADPH + O2 → 10,11-dihydro-20-trihydroxy-LTB4 + H2O + NADP+ | cytosol | 1.14.13.30 | CYP4F11 or CYP4F22 or CYP4F2 or CYP4F8 or CYP4F3 | 9862787, 8244977
MAR01241 | 10,11-dihydro-20-trihydroxy-LTB4 ⇌ 20-COOH-10,11-dihydro-LTB4 + H+ + H2O | cytosol | - | - | -
MAR01244 | 20-COOH-10,11-dihydro-LTB4 + NADP+ → 20-COOH-LTB4 + H+ + NADPH | cytosol | 1.1.1.184 | DHRS4 or CBR1 or CBR3 | 9862787, 8847485
MAR01132 | 20-COOH-LTB4 + 2 H+ + NADH ⇌ 20-oxo-LTB4 + H2O + NAD+ | cytosol | 1.2.1.3 | ALDH3A2 or ALDH2 or ALDH1B1 or ALDH9A1 or ALDH7A1 | 9799565, 9862787, 11368003
MAR01129 | 20-OH-LTB4 + NAD+ ⇌ 20-oxo-LTB4 + H+ + NADH | cytosol | 1.1.1.1 | ADHFE1 or ADH6 or ADH1A or ADH7 or ADH1B or ADH5 or ADH4 or ADH1C | 9862787, 11368003, 9799565
MAR01248 | 20-COOH-LTB4 + ATP + CoA → 20-CoA-20-oxo-LTB4 + AMP + PPi | cytosol | 6.2.1.3 | ACSL4 or ACSBG1 or ACSL3 or ACSBG2 or SLC27A2 or ACSL1 or ACSL6 or ACSL5 or MEIKIN | 9784915 Closed in the default model.
MAR01280 | 10,11-dihydro-12-epi-LTB4 + NADP+ ⇌ 10,11-dihydro-12-oxo-LTB4 + H+ + NADPH | cytosol | 1.1.1.184 | DHRS4 or CBR1 or CBR3 | -
MAR01126 | H+ + leukotriene B4 + NADPH + O2 → 20-OH-LTB4 + H2O + NADP+ | cytosol | 1.14.13.30 | CYP4F11 or CYP4F22 or CYP4F2 or CYP4F8 or CYP4F3 | - Closed in the default model.
MAR01137 | 20-OH-LTB4 + H+ + NADPH + O2 → 20-dihydroxy-LTB4 + H2O + NADP+ | cytosol | 1.14.13.30 | CYP4F11 or CYP4F22 or CYP4F2 or CYP4F8 or CYP4F3 | 9799565, 9862787, 11368003
MAR01139 | 20-dihydroxy-LTB4 + H+ + NADPH + O2 → 20-trihydroxy-LTB4 + H2O + NADP+ | cytosol | 1.14.13.30 | CYP4F11 or CYP4F22 or CYP4F2 or CYP4F8 or CYP4F3 | 9799565, 9862787, 11368003
MAR01081 | GSH + leukotriene A4 → leukotriene C4 | cytosol | 4.4.1.20 | LTC4S | 8052639, 7937884
MAR04796 | H2O + leukotriene C4 → glutamate + LTD4 | cytosol | 2.3.2.2 | GGT5 or GGT1 or GGTLC2 or GGT7 or GGT2P or GGT6 or GGTLC3 | 1968061 Closed in the default model.
MAR01092 | H2O + leukotriene A4 → 12-epi-LTB4 | cytosol | - | - | -
MAR01096 | H+ + leukotriene A4 + NADPH + O2 → 5,6-epoxytetraene + H2O + NADP+ | nucleus | 1.13.11.31, 1.13.11.34 | ALOX5 or ALOX12 | 10224163, 9870464, 11323741
MAR01098 | 13,14-dihydro-15-oxo-lipoxin A4 + NADP+ ⇌ 15-oxo-lipoxin A4 + H+ + NADPH | cytosol | 1.1.1.- | HSD17B14 or HSD3B7 or DHRS2 or HTATIP2 or RDH10 or MDH1B or RDH12 or CBR4 or CTBP1 or RDH13 or BDH2 or HSD11B1L or SDR9C7 or SDR16C5 or HSD11B2 or SDR42E2 or SDR42E1 or WWOX or AKR1C1 or ADH5 or AKR1B10 or HSD17B11 or AKR1C4 or HSD17B8 or AKR1B15 or RDH14 | 10837478
MAR01097 | 15-oxo-lipoxin A4 + H+ + NADH ⇌ lipoxin A4 + NAD+ | cytosol | 1.1.1.141 | HPGD | -
MAR01099 | 13,14-dihydro-15-oxo-lipoxin A4 + H+ + NADPH ⇌ 13,14-dihydro-lipoxin A4 + NADP+ | cytosol | 1.1.1.141 | HPGD | -
MAR01101 | leukotriene B4 + NAD+ → 12-keto-LTB4 + H+ + NADH | mitochondria | 1.1.1.184 | DHRS4 or CBR1 or CBR3 | 9862787, 11368003, 9799565
MAR01120 | 12-keto-LTB4 + GSH ⇌ 12-oxo-c-LTB3 | mitochondria | 2.5.1.18 | MGST1 or GSTO2 or GSTP1 or MGST2 or GSTT2 or GSTZ1 or GSTT2B or GSTM1 or GSTM5 or GSTM3 or MGST3 or PTGES or GSTO1 or HPGDS or GSTM4 or GSTA4 or GSTA3 or GSTA5 or GSTK1 or GSTM2 or GSTA1 or GSTA2 | 8244977
MAR01124 | 10,11-dihydro-12R-hydroxy-LTC4 + NADP+ ⇌ 12-oxo-c-LTB3 + H+ + NADPH | mitochondria | 1.1.1.184 | DHRS4 or CBR1 or CBR3 | 8244977
MAR01229 | 12-keto-LTB4 + H+ + NADH → 10,11-dihydro-12-oxo-LTB4 + NAD+ | mitochondria | 1.3.1.- | PTGR1 or HSD17B12 or TECRL | 9862787, 8244977
MAR01232 | 10,11-dihydro-12-oxo-LTB4 + H+ + NADPH → 10,11-dihydro-LTB4 + NADP+ | mitochondria | 1.1.1.184 | DHRS4 or CBR1 or CBR3 | 9862787, 8244977
MAR01264 | 10,11-dihydro-LTB4-CoA + AMP + PPi ⇌ 10,11-dihydro-LTB4 + ATP + CoA | mitochondria | 6.2.1.3 | ACSL4 or ACSBG1 or ACSL3 or ACSBG2 or SLC27A2 or ACSL1 or ACSL6 or ACSL5 or MEIKIN | 9784915
MAR01281 | 10,11-dihydro-12-epi-LTB4 + NADP+ ⇌ 10,11-dihydro-12-oxo-LTB4 + H+ + NADPH | mitochondria | 1.1.1.184 | DHRS4 or CBR1 or CBR3 | -
MAR01102 | leukotriene B4 + NADP+ → 12-keto-LTB4 + H+ + NADPH | mitochondria | 1.1.1.184 | DHRS4 or CBR1 or CBR3 | 7929234, 1326548
MAR01103 | leukotriene B4 + NAD+ → 12-keto-LTB4 + H+ + NADH | endoplasmic reticulum | 1.1.1.184 | DHRS4 or CBR1 or CBR3 | 9862787, 11368003, 9799565
MAR01108 | 12-keto-LTB4 + H+ + NADPH + O2 → 12-oxo-20-hydroxy-LTB4 + H2O + NADP+ | endoplasmic reticulum | 1.14.13.30 | CYP4F11 or CYP4F22 or CYP4F2 or CYP4F8 or CYP4F3 | 9799565, 9862787, 11368003
MAR01110 | 12-oxo-20-hydroxy-LTB4 + H+ + NADPH + O2 → 12-oxo-20-dihydroxy-LTB4 + H2O + NADP+ | endoplasmic reticulum | 1.14.13.30 | CYP4F11 or CYP4F22 or CYP4F2 or CYP4F8 or CYP4F3 | 9799565, 9862787, 11368003
MAR01112 | 12-oxo-20-dihydroxy-LTB4 + H+ + NADPH + O2 → 12-oxo-20-trihydroxy-LTB4 + H2O + NADP+ | endoplasmic reticulum | 1.14.13.30 | CYP4F11 or CYP4F22 or CYP4F2 or CYP4F8 or CYP4F3 | 9799565, 9862787, 11368003
MAR01115 | 12-oxo-20-carboxy-LTB4 + H+ + H2O ⇌ 12-oxo-20-trihydroxy-LTB4 | endoplasmic reticulum | - | - | 9799565, 9862787, 11368003
MAR01121 | 12-keto-LTB4 + GSH ⇌ 12-oxo-c-LTB3 | endoplasmic reticulum | 2.5.1.18 | MGST1 or GSTO2 or GSTP1 or MGST2 or GSTT2 or GSTZ1 or GSTT2B or GSTM1 or GSTM5 or GSTM3 or MGST3 or PTGES or GSTO1 or HPGDS or GSTM4 or GSTA4 or GSTA3 or GSTA5 or GSTK1 or GSTM2 or GSTA1 or GSTA2 | 8244977
MAR01105 | leukotriene B4 + NADP+ → 12-keto-LTB4 + H+ + NADPH | peroxisome | 1.1.1.184 | DHRS4 or CBR1 or CBR3 | 7929234, 1326548
MAR01122 | 12-keto-LTB4 + GSH ⇌ 12-oxo-c-LTB3 | peroxisome | 2.5.1.18 | MGST1 or GSTO2 or GSTP1 or MGST2 or GSTT2 or GSTZ1 or GSTT2B or GSTM1 or GSTM5 or GSTM3 or MGST3 or PTGES or GSTO1 or HPGDS or GSTM4 or GSTA4 or GSTA3 or GSTA5 or GSTK1 or GSTM2 or GSTA1 or GSTA2 | 8244977
MAR01125 | 10,11-dihydro-12R-hydroxy-LTC4 + NADP+ ⇌ 12-oxo-c-LTB3 + H+ + NADPH | peroxisome | 1.1.1.184 | DHRS4 or CBR1 or CBR3 | 8244977
MAR01230 | 12-keto-LTB4 + H+ + NADH → 10,11-dihydro-12-oxo-LTB4 + NAD+ | peroxisome | 1.3.1.- | PTGR1 or HSD17B12 or TECRL | 9862787, 8244977
MAR01233 | 10,11-dihydro-12-oxo-LTB4 + H+ + NADPH → 10,11-dihydro-LTB4 + NADP+ | peroxisome | 1.1.1.184 | DHRS4 or CBR1 or CBR3 | 9862787, 8244977
MAR01266 | 10,11-dihydro-LTB4-CoA + AMP + PPi ⇌ 10,11-dihydro-LTB4 + ATP + CoA | peroxisome | 6.2.1.3 | ACSL4 or ACSBG1 or ACSL3 or ACSBG2 or SLC27A2 or ACSL1 or ACSL6 or ACSL5 or MEIKIN | 9784915
MAR01282 | 10,11-dihydro-12-epi-LTB4 + NADP+ ⇌ 10,11-dihydro-12-oxo-LTB4 + H+ + NADPH | peroxisome | 1.1.1.184 | DHRS4 or CBR1 or CBR3 | -
MAR01106 | leukotriene B4 + NAD+ → 12-keto-LTB4 + H+ + NADH | peroxisome | 1.1.1.184 | DHRS4 or CBR1 or CBR3 | 9862787, 11368003, 9799565
MAR01116 | 12-oxo-10,11-dihydro-20-COOH-LTB4 + NADP+ ⇌ 12-oxo-20-carboxy-LTB4 + H+ + NADPH | cytosol | 1.1.1.184 | DHRS4 or CBR1 or CBR3 | 8244977, 9862787
MAR01117 | 12-oxo-10,11-dihydro-20-COOH-LTB4 + NADP+ ⇌ 12-oxo-20-carboxy-LTB4 + H+ + NADPH | endoplasmic reticulum | 1.1.1.184 | DHRS4 or CBR1 or CBR3 | 8244977, 9862787
MAR01127 | H+ + leukotriene B4 + NADPH + O2 → 20-OH-LTB4 + H2O + NADP+ | mitochondria | 1.14.13.30 | CYP4F11 or CYP4F22 or CYP4F2 or CYP4F8 or CYP4F3 | - Closed in the default model.
MAR01130 | 20-OH-LTB4 + NAD+ → 20-oxo-LTB4 + H+ + NADH | mitochondria | 1.1.1.1 | ADHFE1 or ADH6 or ADH1A or ADH7 or ADH1B or ADH5 or ADH4 or ADH1C | 9862787, 11368003, 9799565 Closed in the default model.
MAR01128 | H+ + leukotriene B4 + NADPH + O2 → 20-OH-LTB4 + H2O + NADP+ | endoplasmic reticulum | 1.14.13.30 | CYP4F11 or CYP4F22 or CYP4F2 or CYP4F8 or CYP4F3 | - Closed in the default model.
MAR01131 | 20-OH-LTB4 + NAD+ → 20-oxo-LTB4 + H+ + NADH | endoplasmic reticulum | 1.1.1.1 | ADHFE1 or ADH6 or ADH1A or ADH7 or ADH1B or ADH5 or ADH4 or ADH1C | 9862787, 11368003, 9799565 Closed in the default model.
MAR01138 | 20-OH-LTB4 + H+ + NADPH + O2 → 20-dihydroxy-LTB4 + H2O + NADP+ | endoplasmic reticulum | 1.14.13.30 | CYP4F11 or CYP4F22 or CYP4F2 or CYP4F8 or CYP4F3 | 9799565, 9862787, 11368003 Closed in the default model.
MAR01136 | 20-dihydroxy-LTB4 → 20-oxo-LTB4 + H2O | endoplasmic reticulum | - | - | 9799565, 9862787, 11368003 Closed in the default model.
MAR01140 | 20-dihydroxy-LTB4 + H+ + NADPH + O2 → 20-trihydroxy-LTB4 + H2O + NADP+ | endoplasmic reticulum | 1.14.13.30 | CYP4F11 or CYP4F22 or CYP4F2 or CYP4F8 or CYP4F3 | 9799565, 9862787, 11368003 Closed in the default model.
MAR01134 | 20-COOH-LTB4 + 2 H+ + NADH → 20-oxo-LTB4 + H2O + NAD+ | endoplasmic reticulum | 1.2.1.3 | ALDH3A2 or ALDH2 or ALDH1B1 or ALDH9A1 or ALDH7A1 | 9799565, 9862787, 11368003 Closed in the default model.
MAR01142 | 20-COOH-LTB4 + H+ + H2O → 20-trihydroxy-LTB4 | endoplasmic reticulum | - | - | 9799565, 9862787, 11368003 Closed in the default model.
MAR01146 | 5-oxo-6-trans-LTB4 + H+ + NADPH ⇌ 6-trans-LTB4 + NADP+ | cytosol | 1.1.1.184 | DHRS4 or CBR1 or CBR3 | 9694844
MAR01147 | 5-oxo-6-trans-LTB4 + H+ + NADPH ⇌ 6-trans-LTB4 + NADP+ | mitochondria | 1.1.1.184 | DHRS4 or CBR1 or CBR3 | 9694844
MAR01148 | 5-oxo-6-trans-LTB4 + H+ + NADPH ⇌ 6-trans-LTB4 + NADP+ | peroxisome | 1.1.1.184 | DHRS4 or CBR1 or CBR3 | 9694844
MAR01149 | 5-oxo-6-trans-LTB4 + H+ + NADPH ⇌ 6,7-dihydro-5-oxo-LTB4 + NADP+ | cytosol | - | CYP3A43 or CYP2D6 or CYP3A5 or CYP2C18 or CYP2E1 or CYP2J2 or CYP19A1 or CYP1B1 or CYP2C9 or CYP2C8 or CYP1A1 or CYP1A2 or CYP4B1 or CYP2U1 or CYP3A4 or CYP3A7 or CYP2S1 or CYP4F11 or CYP4Z1 or CYP4F12 or CYP4X1 or CYP4F8 or CYP2B6 or CYP2F1 or CYP2A13 or CYP2A7 or CYP2A6 or CYP3A7-CYP3A51P | -
MAR01153 | 6,7-dihydro-5-oxo-LTB4 + H+ + NADPH ⇌ 6,7-dihydro-LTB4 + NADP+ | cytosol | 1.14.14.1 | CYP3A43 or CYP2D6 or CYP3A5 or CYP2C18 or CYP2E1 or CYP2J2 or CYP19A1 or CYP1B1 or CYP2C9 or CYP2C8 or CYP1A1 or CYP1A2 or CYP4B1 or CYP2U1 or CYP3A4 or CYP3A7 or CYP2C19 or CYP2S1 or CYP4F11 or CYP4Z1 or CYP4F12 or CYP4X1 or CYP4F8 or CYP2B6 or CYP2F1 or CYP2A13 or CYP2A7 or CYP2A6 or CYP3A7-CYP3A51P | 9694844
MAR01157 | 5-oxo-12(R)-hydroxy-eicosa-(8E,10E,14Z)-trienoyl-CoA + AMP + PPi ⇌ 6,7-dihydro-5-oxo-LTB4 + ATP + CoA | cytosol | 6.2.1.3 | ACSL4 or ACSBG1 or ACSL3 or ACSBG2 or SLC27A2 or ACSL1 or ACSL6 or ACSL5 or MEIKIN | 9784915
MAR01150 | 5-oxo-6-trans-LTB4 + H+ + NADPH ⇌ 6,7-dihydro-5-oxo-LTB4 + NADP+ | mitochondria | - | CYP3A43 or CYP2D6 or CYP3A5 or CYP2C18 or CYP2E1 or CYP2J2 or CYP19A1 or CYP1B1 or CYP2C9 or CYP2C8 or CYP1A1 or CYP1A2 or CYP4B1 or CYP2U1 or CYP3A4 or CYP3A7 or CYP2S1 or CYP4F11 or CYP4Z1 or CYP4F12 or CYP4X1 or CYP4F8 or CYP2B6 or CYP2F1 or CYP2A13 or CYP2A7 or CYP2A6 or CYP3A7-CYP3A51P | -
MAR01154 | 6,7-dihydro-5-oxo-LTB4 + H+ + NADPH ⇌ 6,7-dihydro-LTB4 + NADP+ | mitochondria | 1.14.14.1 | CYP3A43 or CYP2D6 or CYP3A5 or CYP2C18 or CYP2E1 or CYP2J2 or CYP19A1 or CYP1B1 or CYP2C9 or CYP2C8 or CYP1A1 or CYP1A2 or CYP4B1 or CYP2U1 or CYP3A4 or CYP3A7 or CYP2C19 or CYP2S1 or CYP4F11 or CYP4Z1 or CYP4F12 or CYP4X1 or CYP4F8 or CYP2B6 or CYP2F1 or CYP2A13 or CYP2A7 or CYP2A6 or CYP3A7-CYP3A51P | 9694844
MAR01151 | 5-oxo-6-trans-LTB4 + H+ + NADPH ⇌ 6,7-dihydro-5-oxo-LTB4 + NADP+ | endoplasmic reticulum | - | CYP3A43 or CYP2D6 or CYP3A5 or CYP2C18 or CYP2E1 or CYP2J2 or CYP19A1 or CYP1B1 or CYP2C9 or CYP2C8 or CYP1A1 or CYP1A2 or CYP4B1 or CYP2U1 or CYP3A4 or CYP3A7 or CYP2S1 or CYP4F11 or CYP4Z1 or CYP4F12 or CYP4X1 or CYP4F8 or CYP2B6 or CYP2F1 or CYP2A13 or CYP2A7 or CYP2A6 or CYP3A7-CYP3A51P | -
MAR01155 | 6,7-dihydro-5-oxo-LTB4 + H+ + NADPH ⇌ 6,7-dihydro-LTB4 + NADP+ | endoplasmic reticulum | 1.14.14.1 | CYP3A43 or CYP2D6 or CYP3A5 or CYP2C18 or CYP2E1 or CYP2J2 or CYP19A1 or CYP1B1 or CYP2C9 or CYP2C8 or CYP1A1 or CYP1A2 or CYP4B1 or CYP2U1 or CYP3A4 or CYP3A7 or CYP2C19 or CYP2S1 or CYP4F11 or CYP4Z1 or CYP4F12 or CYP4X1 or CYP4F8 or CYP2B6 or CYP2F1 or CYP2A13 or CYP2A7 or CYP2A6 or CYP3A7-CYP3A51P | 9694844
MAR01152 | 5-oxo-6-trans-LTB4 + H+ + NADPH ⇌ 6,7-dihydro-5-oxo-LTB4 + NADP+ | peroxisome | - | CYP3A43 or CYP2D6 or CYP3A5 or CYP2C18 or CYP2E1 or CYP2J2 or CYP19A1 or CYP1B1 or CYP2C9 or CYP2C8 or CYP1A1 or CYP1A2 or CYP4B1 or CYP2U1 or CYP3A4 or CYP3A7 or CYP2S1 or CYP4F11 or CYP4Z1 or CYP4F12 or CYP4X1 or CYP4F8 or CYP2B6 or CYP2F1 or CYP2A13 or CYP2A7 or CYP2A6 or CYP3A7-CYP3A51P | -
MAR01156 | 6,7-dihydro-5-oxo-LTB4 + H+ + NADPH ⇌ 6,7-dihydro-LTB4 + NADP+ | peroxisome | 1.14.14.1 | CYP3A43 or CYP2D6 or CYP3A5 or CYP2C18 or CYP2E1 or CYP2J2 or CYP19A1 or CYP1B1 or CYP2C9 or CYP2C8 or CYP1A1 or CYP1A2 or CYP4B1 or CYP2U1 or CYP3A4 or CYP3A7 or CYP2C19 or CYP2S1 or CYP4F11 or CYP4Z1 or CYP4F12 or CYP4X1 or CYP4F8 or CYP2B6 or CYP2F1 or CYP2A13 or CYP2A7 or CYP2A6 or CYP3A7-CYP3A51P | 9694844
MAR01158 | 5-oxo-12(R)-hydroxy-eicosa-(8E,10E,14Z)-trienoyl-CoA + AMP + PPi → 6,7-dihydro-5-oxo-LTB4 + ATP + CoA | mitochondria | 6.2.1.3 | ACSL4 or ACSBG1 or ACSL3 or ACSBG2 or SLC27A2 or ACSL1 or ACSL6 or ACSL5 or MEIKIN | 9784915 Closed in the default model.
MAR01159 | 5-oxo-12(R)-hydroxy-eicosa-(8E,10E,14Z)-trienoyl-CoA + AMP + PPi → 6,7-dihydro-5-oxo-LTB4 + ATP + CoA | endoplasmic reticulum | 6.2.1.3 | ACSL4 or ACSBG1 or ACSL3 or ACSBG2 or SLC27A2 or ACSL1 or ACSL6 or ACSL5 or MEIKIN | 9784915 Closed in the default model.
MAR01160 | 5-oxo-12(R)-hydroxy-eicosa-(8E,10E,14Z)-trienoyl-CoA + AMP + PPi → 6,7-dihydro-5-oxo-LTB4 + ATP + CoA | peroxisome | 6.2.1.3 | ACSL4 or ACSBG1 or ACSL3 or ACSBG2 or SLC27A2 or ACSL1 or ACSL6 or ACSL5 or MEIKIN | 9784915 Closed in the default model.
MAR01161 | 5-oxo-12(R)-hydroxy-eicosa-(8E,10E,14Z)-trienoyl-CoA + O2 → 5-oxo-12(R)-hydroxy-eicosa-(2E,8E,10E,14Z)-tetraenoyl-CoA + H2O2 | mitochondria | 1.3.3.6 | ACOX3 or ACOX1 | 7649996
MAR01163 | 5-oxo-12(R)-hydroxy-eicosa-(2E,8E,10E,14Z)-tetraenoyl-CoA + H2O → 3(S),12(R)-dihydroxy-5-oxo-eicosa-(8E,10E,14Z)-trienoyl-CoA | mitochondria | 4.2.1.17 | HADHA and EHHADH and ECHS1 | 7649996
MAR01165 | 3(S),12(R)-dihydroxy-5-oxo-eicosa-(8E,10E,14Z)-trienoyl-CoA + NAD+ → 3,5-dioxo-12(R)-hydroxy-eicosa-(8E,10E,14Z)-trienoyl-CoA + H+ + NADH | mitochondria | 1.1.1.35, 1.1.1.211 | HSD17B10 and HADHA and HADH | 7649996
MAR01167 | 3,5-dioxo-12(R)-hydroxy-eicosa-(8E,10E,14Z)-trienoyl-CoA + CoA → 3-oxo-10(R)-hydroxy-octadeca-(6E,8E,12Z)-trienoyl-CoA + acetyl-CoA | mitochondria | 2.3.1.16, 1.1.1.211 | HADHA and HADHB and ACAA2 | 7649996
MAR01170 | 3-oxo-10(R)-hydroxy-octadeca-(6E,8E,12Z)-trienoyl-CoA + H2O → 3-oxo-10(R)-hydroxy-octadeca-(6E,8E,12Z)-trienoate + CoA + H+ | mitochondria | 3.1.2.2 | ACOT7 or ACOT2 or BAAT or ACOT4 or ACOT1 or ACOT6 | 11673457
MAR01162 | 5-oxo-12(R)-hydroxy-eicosa-(8E,10E,14Z)-trienoyl-CoA + O2 → 5-oxo-12(R)-hydroxy-eicosa-(2E,8E,10E,14Z)-tetraenoyl-CoA + H2O2 | peroxisome | 1.3.3.6 | ACOX3 or ACOX1 | 7649996
MAR01164 | 5-oxo-12(R)-hydroxy-eicosa-(2E,8E,10E,14Z)-tetraenoyl-CoA + H2O → 3(S),12(R)-dihydroxy-5-oxo-eicosa-(8E,10E,14Z)-trienoyl-CoA | peroxisome | 4.2.1.17 | HADHA and EHHADH and ECI1 and ECI2 | 7649996
MAR01166 | 3(S),12(R)-dihydroxy-5-oxo-eicosa-(8E,10E,14Z)-trienoyl-CoA + NAD+ → 3,5-dioxo-12(R)-hydroxy-eicosa-(8E,10E,14Z)-trienoyl-CoA + H+ + NADH | peroxisome | 1.1.1.35, 1.1.1.211 | ACAA1 and EHHADH and HSD17B4 | 7649996
MAR01168 | 3,5-dioxo-12(R)-hydroxy-eicosa-(8E,10E,14Z)-trienoyl-CoA + CoA → 3-oxo-10(R)-hydroxy-octadeca-(6E,8E,12Z)-trienoyl-CoA + acetyl-CoA | peroxisome | 2.3.1.16 | ACAA1 and MYO5B | 7649996
MAR01171 | 3-oxo-10(R)-hydroxy-octadeca-(6E,8E,12Z)-trienoyl-CoA + H2O → 3-oxo-10(R)-hydroxy-octadeca-(6E,8E,12Z)-trienoate + CoA + H+ | peroxisome | 3.1.2.2 | ACOT7 or ACOT2 or BAAT or ACOT4 or ACOT1 or ACOT6 | 11673457
MAR01186 | 5-oxo-(6E)-12-epi-LTB4 ⇌ 5-oxo-12-HETE | cytosol | - | - | 1326548, 7929234
MAR01190 | 5-oxo-(6E)-12-epi-LTB4 + H+ + NADPH ⇌ 6-trans-12-epi-LTB4 + NADP+ | cytosol | 1.1.1.184 | DHRS4 or CBR1 or CBR3 | 9694844
MAR01191 | 5-oxo-(6E)-12-epi-LTB4 + H+ + NADPH ⇌ 6-trans-12-epi-LTB4 + NADP+ | mitochondria | 1.1.1.184 | DHRS4 or CBR1 or CBR3 | 9694844
MAR01192 | 5-oxo-(6E)-12-epi-LTB4 + H+ + NADPH ⇌ 6-trans-12-epi-LTB4 + NADP+ | peroxisome | 1.1.1.184 | DHRS4 or CBR1 or CBR3 | 9694844
MAR01193 | 5-oxo-(6E)-12-epi-LTB4 + H+ + NADPH ⇌ 6,7-dihydro-5-oxo-12-epi-LTB4 + NADP+ | cytosol | 1.14.14.1 | CYP3A43 or CYP2D6 or CYP3A5 or CYP2C18 or CYP2E1 or CYP2J2 or CYP19A1 or CYP1B1 or CYP2C9 or CYP2C8 or CYP1A1 or CYP1A2 or CYP4B1 or CYP2U1 or CYP3A4 or CYP3A7 or CYP2C19 or CYP2S1 or CYP4F11 or CYP4Z1 or CYP4F12 or CYP4X1 or CYP4F8 or CYP2B6 or CYP2F1 or CYP2A13 or CYP2A7 or CYP2A6 or CYP3A7-CYP3A51P | 9694844
MAR01197 | 6,7-dihydro-12-epi-LTB4 + NADP+ ⇌ 6,7-dihydro-5-oxo-12-epi-LTB4 + H+ + NADPH | cytosol | - | - | -
MAR01200 | 5-oxo-12(S)-hydroxy-eicosa-(8E,10E,14Z)-trienoyl-CoA + AMP + PPi ⇌ 6,7-dihydro-5-oxo-12-epi-LTB4 + ATP + CoA | cytosol | 6.2.1.3 | ACSL4 or ACSBG1 or ACSL3 or ACSBG2 or SLC27A2 or ACSL1 or ACSL6 or ACSL5 or MEIKIN | 9784915
MAR01194 | 5-oxo-(6E)-12-epi-LTB4 + H+ + NADPH ⇌ 6,7-dihydro-5-oxo-12-epi-LTB4 + NADP+ | mitochondria | 1.14.14.1 | CYP3A43 or CYP2D6 or CYP3A5 or CYP2C18 or CYP2E1 or CYP2J2 or CYP19A1 or CYP1B1 or CYP2C9 or CYP2C8 or CYP1A1 or CYP1A2 or CYP4B1 or CYP2U1 or CYP3A4 or CYP3A7 or CYP2C19 or CYP2S1 or CYP4F11 or CYP4Z1 or CYP4F12 or CYP4X1 or CYP4F8 or CYP2B6 or CYP2F1 or CYP2A13 or CYP2A7 or CYP2A6 or CYP3A7-CYP3A51P | 9694844
MAR01198 | 6,7-dihydro-12-epi-LTB4 + NADP+ ⇌ 6,7-dihydro-5-oxo-12-epi-LTB4 + H+ + NADPH | mitochondria | - | - | -
MAR01201 | 5-oxo-12(S)-hydroxy-eicosa-(8E,10E,14Z)-trienoyl-CoA + AMP + PPi ⇌ 6,7-dihydro-5-oxo-12-epi-LTB4 + ATP + CoA | mitochondria | 6.2.1.3 | ACSL4 or ACSBG1 or ACSL3 or ACSBG2 or SLC27A2 or ACSL1 or ACSL6 or ACSL5 or MEIKIN | 9784915
MAR01195 | 5-oxo-(6E)-12-epi-LTB4 + H+ + NADPH ⇌ 6,7-dihydro-5-oxo-12-epi-LTB4 + NADP+ | endoplasmic reticulum | 1.14.14.1 | CYP3A43 or CYP2D6 or CYP3A5 or CYP2C18 or CYP2E1 or CYP2J2 or CYP19A1 or CYP1B1 or CYP2C9 or CYP2C8 or CYP1A1 or CYP1A2 or CYP4B1 or CYP2U1 or CYP3A4 or CYP3A7 or CYP2C19 or CYP2S1 or CYP4F11 or CYP4Z1 or CYP4F12 or CYP4X1 or CYP4F8 or CYP2B6 or CYP2F1 or CYP2A13 or CYP2A7 or CYP2A6 or CYP3A7-CYP3A51P | 9694844
MAR01202 | 5-oxo-12(S)-hydroxy-eicosa-(8E,10E,14Z)-trienoyl-CoA + AMP + PPi ⇌ 6,7-dihydro-5-oxo-12-epi-LTB4 + ATP + CoA | endoplasmic reticulum | 6.2.1.3 | ACSL4 or ACSBG1 or ACSL3 or ACSBG2 or SLC27A2 or ACSL1 or ACSL6 or ACSL5 or MEIKIN | 9784915
MAR01196 | 5-oxo-(6E)-12-epi-LTB4 + H+ + NADPH ⇌ 6,7-dihydro-5-oxo-12-epi-LTB4 + NADP+ | peroxisome | 1.14.14.1 | CYP3A43 or CYP2D6 or CYP3A5 or CYP2C18 or CYP2E1 or CYP2J2 or CYP19A1 or CYP1B1 or CYP2C9 or CYP2C8 or CYP1A1 or CYP1A2 or CYP4B1 or CYP2U1 or CYP3A4 or CYP3A7 or CYP2C19 or CYP2S1 or CYP4F11 or CYP4Z1 or CYP4F12 or CYP4X1 or CYP4F8 or CYP2B6 or CYP2F1 or CYP2A13 or CYP2A7 or CYP2A6 or CYP3A7-CYP3A51P | 9694844
MAR01199 | 6,7-dihydro-12-epi-LTB4 + NADP+ ⇌ 6,7-dihydro-5-oxo-12-epi-LTB4 + H+ + NADPH | peroxisome | - | - | -
MAR01203 | 5-oxo-12(S)-hydroxy-eicosa-(8E,10E,14Z)-trienoyl-CoA + AMP + PPi ⇌ 6,7-dihydro-5-oxo-12-epi-LTB4 + ATP + CoA | peroxisome | 6.2.1.3 | ACSL4 or ACSBG1 or ACSL3 or ACSBG2 or SLC27A2 or ACSL1 or ACSL6 or ACSL5 or MEIKIN | 9784915
MAR01204 | 5-oxo-12(S)-hydroxy-eicosa-(8E,10E,14Z)-trienoyl-CoA + O2 → 5-oxo-12(S)-hydroxy-eicosa-(2E,8E,10E,14Z)-tetraenoyl-CoA + H2O2 | mitochondria | 1.3.3.6 | ACOX3 or ACOX1 | 7649996
MAR01206 | 5-oxo-12(S)-hydroxy-eicosa-(2E,8E,10E,14Z)-tetraenoyl-CoA + H2O → 3(S),12(S)-dihydroxy-5-oxo-eicosa-(8E,10E,14Z)-trienoyl-CoA | mitochondria | 4.2.1.17 | HADHA and EHHADH and ECHS1 | 7649996
MAR01208 | 3(S),12(S)-dihydroxy-5-oxo-eicosa-(8E,10E,14Z)-trienoyl-CoA + NAD+ → 3,5-dioxo-12(S)-hydroxy-eicosa-(8E,10E,14Z)-trienoyl-CoA + H+ + NADH | mitochondria | 1.1.1.35, 1.1.1.211 | HSD17B10 and HADHA and HADH | 7649996
MAR01210 | 3,5-dioxo-12(S)-hydroxy-eicosa-(8E,10E,14Z)-trienoyl-CoA + CoA → 3-oxo-10(S)-hydroxy-octadeca-(6E,8E,12Z)-trienoyl-CoA + acetyl-CoA | mitochondria | 2.3.1.16, 1.1.1.211 | HADHA and HADHB and ACAA2 | 7649996
MAR01212 | 3-oxo-10(S)-hydroxy-octadeca-(6E,8E,12Z)-trienoyl-CoA + H2O → 3-oxo-10(S)-hydroxy-octadeca-(6E,8E,12Z)-trienoate + CoA + H+ | mitochondria | 3.1.2.2 | ACOT7 or ACOT2 or BAAT or ACOT4 or ACOT1 or ACOT6 | 11673457
MAR01205 | 5-oxo-12(S)-hydroxy-eicosa-(8E,10E,14Z)-trienoyl-CoA + O2 → 5-oxo-12(S)-hydroxy-eicosa-(2E,8E,10E,14Z)-tetraenoyl-CoA + H2O2 | peroxisome | 1.3.3.6 | ACOX3 or ACOX1 | 7649996
MAR01207 | 5-oxo-12(S)-hydroxy-eicosa-(2E,8E,10E,14Z)-tetraenoyl-CoA + H2O → 3(S),12(S)-dihydroxy-5-oxo-eicosa-(8E,10E,14Z)-trienoyl-CoA | peroxisome | 4.2.1.17 | HADHA and EHHADH and ECI1 and ECI2 | 7649996
MAR01209 | 3(S),12(S)-dihydroxy-5-oxo-eicosa-(8E,10E,14Z)-trienoyl-CoA + NAD+ → 3,5-dioxo-12(S)-hydroxy-eicosa-(8E,10E,14Z)-trienoyl-CoA + H+ + NADH | peroxisome | 1.1.1.35, 1.1.1.211 | ACAA1 and EHHADH and HSD17B4 | 7649996
MAR01211 | 3,5-dioxo-12(S)-hydroxy-eicosa-(8E,10E,14Z)-trienoyl-CoA + CoA → 3-oxo-10(S)-hydroxy-octadeca-(6E,8E,12Z)-trienoyl-CoA + acetyl-CoA | peroxisome | 2.3.1.16 | ACAA1 and MYO5B | 7649996
MAR01213 | 3-oxo-10(S)-hydroxy-octadeca-(6E,8E,12Z)-trienoyl-CoA + H2O → 3-oxo-10(S)-hydroxy-octadeca-(6E,8E,12Z)-trienoate + CoA + H+ | peroxisome | 3.1.2.2 | ACOT7 or ACOT2 or BAAT or ACOT4 or ACOT1 or ACOT6 | 11673457
MAR01245 | 20-COOH-10,11-dihydro-LTB4 + NADP+ → 20-COOH-LTB4 + H+ + NADPH | mitochondria | 1.1.1.184 | DHRS4 or CBR1 or CBR3 | 9862787, 8847485
MAR01133 | 20-COOH-LTB4 + 2 H+ + NADH → 20-oxo-LTB4 + H2O + NAD+ | mitochondria | 1.2.1.3 | ALDH3A2 or ALDH2 or ALDH1B1 or ALDH9A1 or ALDH7A1 | 9799565, 9862787, 11368003 Closed in the default model.
MAR01247 | 20-COOH-LTB4 + CoA + FAD + H2O + NAD+ → 18-COOH-LTB4 + acetyl-CoA + FADH2 + H+ + NADH | mitochondria | - | - | -
MAR01249 | 20-COOH-LTB4 + ATP + CoA ⇌ 20-CoA-20-oxo-LTB4 + AMP + PPi | mitochondria | 6.2.1.3 | ACSL4 or ACSBG1 or ACSL3 or ACSBG2 or SLC27A2 or ACSL1 or ACSL6 or ACSL5 or MEIKIN | 9784915
MAR01253 | 20-CoA-20-oxo-LTB4 + O2 → (18E)-20-oxo-20-CoA-LTB4 + H2O2 | mitochondria | 1.3.3.6 | ACOX3 or ACOX1 | 12054595
MAR01255 | (18E)-20-oxo-20-CoA-LTB4 + H2O → 20-CoA-20-oxo-18r-hydroxy-LTB4 | mitochondria | 4.2.1.17 | HADHA and EHHADH and ECHS1 | 12054595
MAR01257 | 20-CoA-20-oxo-18r-hydroxy-LTB4 + NAD+ → 18,20-dioxo-20-CoA-LTB4 + H+ + NADH | mitochondria | 1.1.1.35, 1.1.1.211 | HSD17B10 and HADHA and HADH | 12054595
MAR01259 | 18,20-dioxo-20-CoA-LTB4 + CoA → 18-CoA-18-oxo-dinor-LTB4 + acetyl-CoA | mitochondria | 2.3.1.16, 1.1.1.211 | HADHA and HADHB and ACAA2 | 12054595
MAR01261 | 18-CoA-18-oxo-dinor-LTB4 + H2O → CoA + H+ + omega-carboxy-trinor-LTB4 | mitochondria | 3.1.2.2 | ACOT7 or ACOT2 or BAAT or ACOT4 or ACOT1 or ACOT6 | 11673457
MAR01246 | 20-COOH-10,11-dihydro-LTB4 + NADP+ → 20-COOH-LTB4 + H+ + NADPH | peroxisome | 1.1.1.184 | DHRS4 or CBR1 or CBR3 | 9862787, 8847485
MAR01251 | 20-COOH-LTB4 + ATP + CoA ⇌ 20-CoA-20-oxo-LTB4 + AMP + PPi | peroxisome | 6.2.1.3 | ACSL4 or ACSBG1 or ACSL3 or ACSBG2 or SLC27A2 or ACSL1 or ACSL6 or ACSL5 or MEIKIN | 9784915
MAR01254 | 20-CoA-20-oxo-LTB4 + O2 → (18E)-20-oxo-20-CoA-LTB4 + H2O2 | peroxisome | 1.3.3.6 | ACOX3 or ACOX1 | 12054595
MAR01256 | (18E)-20-oxo-20-CoA-LTB4 + H2O → 20-CoA-20-oxo-18r-hydroxy-LTB4 | peroxisome | 4.2.1.17 | HADHA and EHHADH and ECI1 and ECI2 | 12054595
MAR01258 | 20-CoA-20-oxo-18r-hydroxy-LTB4 + NAD+ → 18,20-dioxo-20-CoA-LTB4 + H+ + NADH | peroxisome | 1.1.1.35, 1.1.1.211 | ACAA1 and EHHADH and HSD17B4 | 12054595
MAR01260 | 18,20-dioxo-20-CoA-LTB4 + CoA → 18-CoA-18-oxo-dinor-LTB4 + acetyl-CoA | peroxisome | 2.3.1.16 | ACAA1 and MYO5B | 12054595
MAR01262 | 18-CoA-18-oxo-dinor-LTB4 + H2O → CoA + H+ + omega-carboxy-trinor-LTB4 | peroxisome | 3.1.2.2 | ACOT7 or ACOT2 or BAAT or ACOT4 or ACOT1 or ACOT6 | 11673457
MAR01250 | 20-COOH-LTB4 + ATP + CoA → 20-CoA-20-oxo-LTB4 + AMP + PPi | endoplasmic reticulum | 6.2.1.3 | ACSL4 or ACSBG1 or ACSL3 or ACSBG2 or SLC27A2 or ACSL1 or ACSL6 or ACSL5 or MEIKIN | 9784915 Closed in the default model.
MAR01263 | 10,11-dihydro-LTB4-CoA + AMP + PPi → 10,11-dihydro-LTB4 + ATP + CoA | cytosol | 6.2.1.3 | ACSL4 or ACSBG1 or ACSL3 or ACSBG2 or SLC27A2 or ACSL1 or ACSL6 or ACSL5 or MEIKIN | 9784915 Closed in the default model.
MAR01265 | 10,11-dihydro-LTB4-CoA + AMP + PPi → 10,11-dihydro-LTB4 + ATP + CoA | endoplasmic reticulum | 6.2.1.3 | ACSL4 or ACSBG1 or ACSL3 or ACSBG2 or SLC27A2 or ACSL1 or ACSL6 or ACSL5 or MEIKIN | 9784915 Closed in the default model.
MAR01235 | 10,11-dihydro-LTB4 + H+ + NADPH + O2 → 20-OH-10,11-dihydro-LTB4 + H2O + NADP+ | endoplasmic reticulum | 1.14.13.30 | CYP4F11 or CYP4F22 or CYP4F2 or CYP4F8 or CYP4F3 | 9862787, 8244977 Closed in the default model.
MAR01237 | 20-OH-10,11-dihydro-LTB4 + H+ + NADPH + O2 → 10,11-dihydro-20-dihydroxy-LTB4 + H2O + NADP+ | endoplasmic reticulum | 1.14.13.30 | CYP4F11 or CYP4F22 or CYP4F2 or CYP4F8 or CYP4F3 | 9862787, 8244977 Closed in the default model.
MAR01239 | 10,11-dihydro-20-dihydroxy-LTB4 + H+ + NADPH + O2 → 10,11-dihydro-20-trihydroxy-LTB4 + H2O + NADP+ | endoplasmic reticulum | 1.14.13.30 | CYP4F11 or CYP4F22 or CYP4F2 or CYP4F8 or CYP4F3 | 9862787, 8244977 Closed in the default model.
MAR01270 | 10,11-dihydro-LTB4-CoA + O2 → 5(S),12(R)-dihydroxy-eicosa-2,8-trans-6,14-cis-tetraenoyl-CoA + H2O2 | mitochondria | 1.3.3.6 | ACOX3 or ACOX1 | 11368003, 9862787
MAR01272 | 5(S),12(R)-dihydroxy-eicosa-2,8-trans-6,14-cis-tetraenoyl-CoA + H2O → 3(S),5(S),12(R)-trihydroxy-eicosa-8-trans-6,14-cis-trienoyl-CoA | mitochondria | 4.2.1.17 | HADHA and EHHADH and ECHS1 | 11368003, 9862787
MAR01274 | 3(S),5(S),12(R)-trihydroxy-eicosa-8-trans-6,14-cis-trienoyl-CoA + NAD+ → 3-oxo-5(S),12(R)-dihydroxy-eicosa-8-trans-6,14-cis-trienoyl-CoA + H+ + NADH | mitochondria | 1.1.1.35, 1.1.1.211 | HSD17B10 and HADHA and HADH | 11368003, 9862787
MAR01276 | 3-oxo-5(S),12(R)-dihydroxy-eicosa-8-trans-6,14-cis-trienoyl-CoA + CoA → 3(S),10(R)-OH-octadeca-6-trans-4,12-cis-trienoyl-CoA + acetyl-CoA | mitochondria | 2.3.1.16, 1.1.1.211 | HADHA and HADHB and ACAA2 | 9862787, 11368003
MAR01278 | 3(S),10(R)-OH-octadeca-6-trans-4,12-cis-trienoyl-CoA + H2O → 3(S),10(R)-OH-octadeca-6-trans-4,12-cis-trienoate + CoA + H+ | mitochondria | 3.1.2.2 | ACOT7 or ACOT2 or BAAT or ACOT4 or ACOT1 or ACOT6 | 11673457
MAR01271 | 10,11-dihydro-LTB4-CoA + O2 → 5(S),12(R)-dihydroxy-eicosa-2,8-trans-6,14-cis-tetraenoyl-CoA + H2O2 | peroxisome | 1.3.3.6 | ACOX3 or ACOX1 | 11368003, 9862787
MAR01273 | 5(S),12(R)-dihydroxy-eicosa-2,8-trans-6,14-cis-tetraenoyl-CoA + H2O → 3(S),5(S),12(R)-trihydroxy-eicosa-8-trans-6,14-cis-trienoyl-CoA | peroxisome | 4.2.1.17 | HADHA and EHHADH and ECI1 and ECI2 | 11368003, 9862787
MAR01275 | 3(S),5(S),12(R)-trihydroxy-eicosa-8-trans-6,14-cis-trienoyl-CoA + NAD+ → 3-oxo-5(S),12(R)-dihydroxy-eicosa-8-trans-6,14-cis-trienoyl-CoA + H+ + NADH | peroxisome | 1.1.1.35, 1.1.1.211 | ACAA1 and EHHADH and HSD17B4 | 11368003, 9862787
MAR01277 | 3-oxo-5(S),12(R)-dihydroxy-eicosa-8-trans-6,14-cis-trienoyl-CoA + CoA → 3(S),10(R)-OH-octadeca-6-trans-4,12-cis-trienoyl-CoA + acetyl-CoA | peroxisome | 2.3.1.16 | ACAA1 and MYO5B | 9862787, 11368003
MAR01279 | 3(S),10(R)-OH-octadeca-6-trans-4,12-cis-trienoyl-CoA + H2O → 3(S),10(R)-OH-octadeca-6-trans-4,12-cis-trienoate + CoA + H+ | peroxisome | 3.1.2.2 | ACOT7 or ACOT2 or BAAT or ACOT4 or ACOT1 or ACOT6 | 11673457
MAR01285 | 10,11-dihydro-12-epi-LTB4 → 10,11-dihydro-LTB4 | cytosol | - | - | 9862787, 8244977 Closed in the default model.
MAR01287 | H+ + leukotriene E4 + NADPH + O2 → 20-hydroxy-LTE4 + H2O + NADP+ | peroxisome | 1.14.13.34 | - | 12054595
MAR01288 | 20-hydroxy-LTE4 + NAD+ → 20-oxo-LTE4 + H+ + NADH | peroxisome | 1.1.1.1 | ADHFE1 or ADH6 or ADH1A or ADH7 or ADH1B or ADH5 or ADH4 or ADH1C | 12054595
MAR01289 | 20-oxo-LTE4 + H2O + NAD+ → 20-COOH-LTE4 + 2 H+ + NADH | peroxisome | 1.2.1.3 | ALDH3A2 or ALDH2 or ALDH1B1 or ALDH9A1 or ALDH7A1 | 12054595
MAR01290 | 20-COOH-LTE4-CoA + AMP + PPi ⇌ 20-COOH-LTE4 + ATP + CoA | peroxisome | 6.2.1.3 | ACSL4 or ACSBG1 or ACSL3 or ACSBG2 or SLC27A2 or ACSL1 or ACSL6 or ACSL5 or MEIKIN | 9784915
MAR01291 | 20-COOH-LTE4-CoA + O2 → (18E)-20-oxo-20-CoA-LTE4 + H2O2 | peroxisome | 1.3.3.6 | ACOX3 or ACOX1 | 12054595
MAR01292 | (18E)-20-oxo-20-CoA-LTE4 + H2O → 18(R)-hydroxy-20-oxo-20-CoA-LTE4 | peroxisome | 4.2.1.17 | HADHA and EHHADH and ECI1 and ECI2 | 12054595
MAR01293 | 18(R)-hydroxy-20-oxo-20-CoA-LTE4 + NAD+ → 20-COOH-18-oxo-LTE4-CoA + H+ + NADH | peroxisome | 1.1.1.35, 1.1.1.211 | ACAA1 and EHHADH and HSD17B4 | 12054595, 12054595
MAR01294 | 20-COOH-18-oxo-LTE4-CoA + CoA → acetyl-CoA + omega-COOH-dinor-LTE4-CoA | peroxisome | 2.3.1.16 | ACAA1 and MYO5B | 12054595
MAR01295 | 18-COOH-LTE4 + CoA + H+ ⇌ H2O + omega-COOH-dinor-LTE4-CoA | peroxisome | 3.1.2.2 | ACOT7 or ACOT2 or BAAT or ACOT4 or ACOT1 or ACOT6 | 11673457
MAR01296 | O2 + omega-COOH-dinor-LTE4-CoA → 18-COOH-(16E)-dinor-LTE5-CoA + H2O2 | peroxisome | 1.3.3.6 | ACAA1 or ACOX3 or ACOX1 or ACOX2 | 12054595
MAR01297 | 18-COOH-(15E)-dinor-LTE4-CoA + NADP+ ⇌ 18-COOH-(16E)-dinor-LTE5-CoA + H+ + NADPH | peroxisome | 1.3.1.34 | DECR1 or DECR2 | 12054595
MAR01298 | 16e-18-oxo-18-CoA-dinor-LTE4 ⇌ 18-COOH-(15E)-dinor-LTE4-CoA | peroxisome | 5.3.3.8 | HADHA and EHHADH and ECI1 and ECI2 | 12054595
MAR01299 | 16e-18-oxo-18-CoA-dinor-LTE4 + H2O → 16(S)-hydroxy-18-oxo-18-CoA-LTE4 | peroxisome | 4.2.1.17 | HADHA and EHHADH and ECI1 and ECI2 | 12054595
MAR01300 | 16(S)-hydroxy-18-oxo-18-CoA-LTE4 + NAD+ → 16,18-oxo-18-CoA-dinor-LTE4 + H+ + NADH | peroxisome | 1.1.1.35, 1.1.1.211 | ACAA1 and EHHADH and HSD17B4 | 12054595, 12054595
MAR01301 | 16e-18-oxo-18-CoA-dinor-LTE4 + CoA + H2O → acetyl-CoA + 5 H+ + omega-COOH-tetranor-LTE3-CoA | peroxisome | 2.3.1.16 | ACAA1 and MYO5B | -
MAR01303 | 3 H+ + O2 + omega-COOH-tetranor-LTE3-CoA → (13E)-tetranor-16-oxo-16-CoA-LTE4 + H2O2 | peroxisome | 1.3.3.6 | ACOX3 or ACOX1 | -
MAR01304 | (13E)-tetranor-16-oxo-16-CoA-LTE4 + H2O → (13E)-tetranor-16-carboxy-LTE4 + CoA + H+ | peroxisome | 3.1.2.2 | ACOT7 or ACOT2 or BAAT or ACOT4 or ACOT1 or ACOT6 | 11673457

Subsystem: Leukotriene metabolism